Organism: Saccharomyces cerevisiae S288C
Source: YMDB

## Proteins
Probable 1-acyl-sn-glycerol-3-phosphate acyltransferase (SLC1, YDL052C, P33333); Glycerol-3-phosphate O-acyltransferase 1 (GPT1, YBL011W, P32784); Glycerol-3-phosphate O-acyltransferase 2 (GPT2, YKR067W, P36148); Lysophospholipid acyltransferase (ALE1, YOR175C, Q08548); CDP-diacylglycerol--glycerol-3-phosphate 3-phosphatidyltransferase (PGS1, YCL004W, P25578); Phosphatidate cytidylyltransferase (CDS1, YBR029C, P38221); Cardiolipin synthase (CRD1, YDL142C, Q07560); Lipase 5 (TGL5, YOR081C, Q12043); Lipase 4 (TGL4, YKR089C, P36165); Phosphatidylglycerophosphatase GEP4, mitochondrial (GEP4, YHR100C, P38812); Taz1p (N1NWI7); Cld1p (N1P9W4); Mitochondrial distribution and morphology protein 35 (MDM35, YKL053C-A, O60200); Mitochondrial distribution and morphology protein 10 (MDM10, YAL010C, P18409); Maintenance of mitochondrial morphology protein 1 (MMM1, YLL006W, P41800); Mitochondrial distribution and morphology protein 34 (MDM34, YGL219C, P53083); Phosphatidate cytidylyltransferase, mitochondrial (TAM41, YGR046W, P53230); Protein UPS1, mitochondrial (UPS1, YLR193C, Q05776); Lysophosphatidic acid:oleoyl-CoA acyltransferase 1 (LOA1, YPR139C, Q06508); Mitochondrial distribution and morphology protein 12 (MDM12, YOL009C, Q92328)

## Metabolites
Coenzyme A; Glycerol 3-phosphate; Pyrophosphate; LPA(16:0/0:0); Cytidine triphosphate; Palmityl-CoA; Dihydroxyacetone phosphate; Cytidine monophosphate; NADPH; NADP; hexadec-2-enoyl-CoA; palmitoyl-CoA; hydron; water; phosphate; PA(16:0/16:1(9Z)); CL(14:1(11Z)/15:0/15:1(11Z)/22:1(9Z)); 1-MLCL(0:0/16:0/16:0/16:0); 2-MLCL(16:0/16:0/16:0/0:0); CDP-DG(14:1(11Z)/15:0); CDP-DG(15:1(11Z)/22:1(9Z)); PA(14:1(11Z)/15:0); PGP(16:0/16:0); PG(16:0/16:0); Glycerone phosphate

## Reactions of these enzymes among the pathway's metabolites
1. PA(14:1(11Z)/15:0) + Hydrogen Ion + Cytidine triphosphate => Pyrophosphate + CDP-DG(14:1(11Z)/15:0); enzyme: Phosphatidate cytidylyltransferase (CDS1), Phosphatidate cytidylyltransferase, mitochondrial (TAM41)
2. CDP-DG(14:1(11Z)/15:0) + Glycerol 3-phosphate => PGP(16:0/16:0) + Hydrogen Ion + Cytidine monophosphate; enzyme: CDP-diacylglycerol--glycerol-3-phosphate 3-phosphatidyltransferase (PGS1)
3. PGP(16:0/16:0) + water => phosphate + PG(16:0/16:0); enzyme: Phosphatidylglycerophosphatase GEP4, mitochondrial (GEP4)
4. PG(16:0/16:0) + CDP-DG(15:1(11Z)/22:1(9Z)) => Cytidine monophosphate + Hydrogen Ion + CL(14:1(11Z)/15:0/15:1(11Z)/22:1(9Z)); enzyme: Cardiolipin synthase (CRD1)
5. CL(14:1(11Z)/15:0/15:1(11Z)/22:1(9Z)) => 1-MLCL(0:0/16:0/16:0/16:0); enzyme: Cld1p (N1P9W4)
6. 2-MLCL(16:0/16:0/16:0/0:0) => CL(14:1(11Z)/15:0/15:1(11Z)/22:1(9Z)); enzyme: Taz1p (N1NWI7)

Pathway: Cardiolipin Biosynthesis CL(14:1(11Z)/15:0/15:1(11Z)/22:1(9Z)) (PW009717)